Glycerolipid metabolism in an organism or community that the file does not name
Subsystem of Model Exported from COBRA Toolbox (francescodc87/Multi-omics-study-of-Planobispora-rosea), a genome-scale metabolic model of an organism or community that the file does not name. It holds 3 reactions and 7 genes.
The model file names no subsystems; reactions are grouped by the subsystem or pathway that their identifiers have in BiGG, VMH, KEGG or MetaCyc, so a group may be only a fragment of its pathway.

reaction | equation | compartment | EC | gene rule | PMID
ALCD19y: alcohol dehydrogenase (glycerol, NADP) | D-Glyceraldehyde + H+ + NADPH <=> Glycerol + NADP+ | cytoplasm | 1.1.1.2 | COBRAProtein55 [EV45_RS16145] or COBRAProtein55 [EV45_RS16145] | -
DHAK: dihydroxyacetone kinase | ATP + Dihydroxyacetone => ADP + Dihydroxyacetone phosphate + H+ | cytoplasm | 2.7.1.29 | COBRAProtein85 [EV45_RS14145] | -
GLYALDDr: D-Glyceraldehyde dehydrogenase | D-Glyceraldehyde + H2O + NAD+ <=> (R)-Glycerate + 2 H+ + NADH | cytoplasm | 1.2.1.3 | COBRAProtein59 [EV45_RS20245] or COBRAProtein60 [EV45_RS28200] or COBRAProtein61 [EV45_RS11315] or COBRAProtein1180 [EV45_RS02865] or COBRAProtein63 [EV45_RS08180] | -